One subsystem of Path2Models BMID000000140506, a genome-scale metabolic model of Nakamurella multipartita (strain ATCC 700099 / DSM 44233 / JCM 9543 / Y-104): 32 reactions and 49 genes.
The model assigns no subsystems; reactions are grouped by the KEGG pathway of their KEGG reaction, so a group may be only a fragment of its pathway. Arrows are two-way because the pipeline did not curate directions.

reaction | equation | compartment | EC | gene rule | PMID
alpha-D-Glucose 6-phosphate ketol-isomerase | beta-D-fructofuranose 6-phosphate(2-) <=> alpha-D-glucose 6-phosphate(2-) | intracellular | 5.3.1.9 | Namu_1526 or Namu_3177 or MetaCyc_GHQL_1545_MONOMER or MetaCyc_GHQL_3206_MONOMER | -
alpha-D-Glucose 1-phosphate 1,6-phosphomutase | alpha-D-glucose 6-phosphate(2-) <=> alpha-D-glucose 1-phosphate(2-) | intracellular | 5.4.2.10, 5.4.2.2, 5.4.2.5, 5.4.2.6, 5.4.2.8 | Namu_5012 or MetaCyc_GHQL_5051_MONOMER | -
UTP:alpha-D-glucose-1-phosphate uridylyltransferase | H(+) + diphosphate(3-) + UDP-D-glucose(2-) <=> H(+) + UTP (3-) + alpha-D-glucose 1-phosphate(2-) | intracellular | 2.7.7.9 | Namu_1767 or Namu_4019 or MetaCyc_GHQL_4046_MONOMER or MetaCyc_GHQL_1789_MONOMER | -
CTP:alpha-D-glucose-1-phosphate cytidylyltransferase | H(+) + diphosphate(3-) + CDP-D-glucose(2-) <=> H(+) + CTP(3-) + alpha-D-glucose 1-phosphate(2-) | intracellular | 2.7.7.33 | Namu_3187 or MetaCyc_GHQL_3216_MONOMER | -
ATP:alpha-D-glucose-1-phosphate adenylyltransferase | H(+) + ATP + alpha-D-glucose 1-phosphate(2-) <=> diphosphate(3-) + ADP-D-glucose | intracellular | 2.7.7.27 | Namu_2153 or Namu_2327 or MetaCyc_GHQL_2183_MONOMER | -
ADP-glucose:1,4-alpha-D-glucan 4-alpha-D-glucosyltransferase | linear maltodextrin + ADP <=> ADP-D-glucose + linear maltodextrin | intracellular | 2.4.1.21 | Namu_2152 | -
1,4-alpha-D-Glucan:1,4-alpha-D-glucan 6-alpha-D-(1,4-alpha-D-glucano)-transferase | linear maltodextrin <=> starch | intracellular | 2.4.1.18 | Namu_3093 | -
1,4-alpha-D-Glucan glucanohydrolase | starch <=> starch + H2O | intracellular | 3.2.1.1 | Namu_3091 | -
1,4-alpha-D-Glucan:orthophosphate alpha-D-glucosyltransferase | linear maltodextrin + alpha-D-glucose 1-phosphate(2-) <=> starch + phosphate | intracellular | 2.4.1.1 | Namu_0026 or Namu_3090 | -
1,4-alpha-D-Glucan glucohydrolase | starch + H2O <=> starch + alpha-D-glucose | intracellular | 3.2.1.10, 3.2.1.3 | Namu_4926 | -
R09995 | alpha,alpha-trehalose <=> starch | intracellular | - | Namu_2793 or Namu_2794 or Namu_2795 or Namu_3089 | -
ATP:alpha-D-glucose 6-phosphotransferase | H(+) + alpha-D-glucose 6-phosphate(2-) + ADP <=> ATP + alpha-D-glucose | intracellular | 2.7.1.1, 2.7.1.2 | Namu_0679 or Namu_3230 or Namu_3763 | -
sucrose alpha-glucohydrolase | sucrose + H2O <=> beta-D-fructofuranose + alpha-D-glucose | intracellular | 3.2.1.20, 3.2.1.21, 3.2.1.22, 3.2.1.26, 3.2.1.48 | Namu_3302 or Namu_3850 | -
D-Glucoside glucohydrolase | H2O + D-glucoside <=> a primary alcohol + alpha-D-glucose | intracellular | 3.2.1.21 | Namu_0188 or Namu_0511 or Namu_0575 or Namu_0886 | -
maltose glucohydrolase | maltose + H2O <=> 2 alpha-D-glucose | intracellular | 3.2.1.20 | Namu_3302 or Namu_4887 | -
Isomaltose 6-alpha-D-glucanohydrolase | H2O + isomaltose <=> D-glucopyranose + alpha-D-glucose | intracellular | 3.2.1.10, 3.2.1.21 | Namu_4926 | -
alpha-D-Glucose 6-phosphate phosphohydrolase | H2O + alpha-D-glucose 6-phosphate(2-) <=> phosphate + alpha-D-glucose | intracellular | 3.1.3.9 | Namu_0679 or Namu_3230 or Namu_3763 | -
1,4-alpha-D-Glucan:1,4-alpha-D-glucan 4-alpha-D-glycosyltransferase | maltose <=> D-glucopyranose + linear maltodextrin | intracellular | 2.4.1.25 | Namu_4887 or Namu_3302 | -
alpha-maltose 1-phosphate:(1->4)-alpha-D-glucan 4-alpha-D-maltosyltransferase | linear maltodextrin + phosphate <=> alpha-maltose 1-phosphate + linear maltodextrin | intracellular | 2.4.99.16 | Namu_3176 | -
ATP:alpha-maltose 1-phosphotransferase | H(+) + alpha-maltose 1-phosphate + ADP <=> maltose + ATP | intracellular | 2.7.1.175 | Namu_3092 | -
Maltose alpha-D-glucosylmutase | alpha,alpha-trehalose <=> maltose | intracellular | 5.4.99.16, 5.4.99.6 | Namu_3091 | -
ADP-glucose: D-glucose 1-alpha-D-glucosyltransferase | H(+) + alpha,alpha-trehalose + ADP <=> D-glucopyranose + ADP-D-glucose | intracellular | 2.4.1.245 | MetaCyc_GHQL_2432_MONOMER or MetaCyc_GHQL_3120_MONOMER | -
ATP:D-fructose 6-phosphotransferase | H(+) + ADP + beta-D-fructofuranose 6-phosphate(2-) <=> beta-D-fructofuranose + ATP | intracellular | 2.7.1.1, 2.7.1.4 | Namu_0223 | -
Sucrose 6-phosphate fructohydrolase | H2O + Sucrose 6-phosphate <=> beta-D-fructofuranose + alpha-D-glucose 6-phosphate(2-) | intracellular | 3.2.1.26, 3.2.1.- | Namu_3850 | -
UDPglucose:D-glucose-6-phosphate 1-alpha-D-glucosyltransferase | H(+) + UDP + alpha,alpha-trehalose 6-phosphate(2-) <=> alpha-D-glucose 6-phosphate(2-) + UDP-D-glucose(2-) | intracellular | 2.4.1.15 | Namu_3692 or Namu_4915 or MetaCyc_GHQL_3721_MONOMER | -
UDP-glucose:NAD+ 6-oxidoreductase | H2O + UDP-D-glucose(2-) + 2 NAD(+) <=> 3 H(+) + 2 NADH(2-) + UDP-alpha-D-glucuronate(3-) | intracellular | 1.1.1.22 | Namu_4461 or MetaCyc_GHQL_4496_MONOMER or MetaCyc_GHQL_5288_MONOMER | -
UDP-glucose:glycogen 4-alpha-D-glucosyltransferase | UDP + Cellulose <=> UDP-D-glucose(2-) + Cellulose | intracellular | 2.4.1.12 | Namu_1834 | -
1,4-beta-D-Glucan glucohydrolase | H2O + Cellulose <=> beta-D-glucose + Cellulose | intracellular | 3.2.1.21 | Namu_0188 or Namu_0511 or Namu_0575 or Namu_0886 | -
cellobiose glucohydrolase | H2O + cellobiose <=> 2 beta-D-glucose | intracellular | 3.2.1.21 | Namu_0188 or Namu_0511 or Namu_0575 or Namu_0886 | -
3-phospho-D-glyceroyl-phosphate:alpha-D-glucose-1-phosphate 6-phosphotransferase | H(+) + 3-phospho-D-glycerate + alpha-D-glucose 1,6-bisphosphate(4-) <=> 3-phosphonato-D-glyceroyl phosphate(4-) + alpha-D-glucose 1-phosphate(2-) | intracellular | 2.7.1.106 | MetaCyc_GHQL_1369_MONOMER | -
Trehalose-6-phosphate phosphohydrolase | H2O + alpha,alpha-trehalose 6-phosphate(2-) <=> alpha,alpha-trehalose + phosphate | intracellular | 3.1.3.12 | Namu_4915 or MetaCyc_GHQL_4954_MONOMER | -
beta-D-Glucose 1-phosphate 1,6-phosphomutase | beta-D-glucose 1-phosphate(2-) <=> beta-D-glucose 6-phosphate(2-) | intracellular | 5.4.2.6 | - | -

Genes: Namu_1526, Namu_3177, MetaCyc_GHQL_1545_MONOMER, MetaCyc_GHQL_3206_MONOMER, Namu_5012, MetaCyc_GHQL_5051_MONOMER, Namu_0679, Namu_3230, Namu_3763, Namu_1767, Namu_4019, MetaCyc_GHQL_4046_MONOMER, MetaCyc_GHQL_1789_MONOMER, Namu_4461, MetaCyc_GHQL_4496_MONOMER, MetaCyc_GHQL_5288_MONOMER, Namu_0223, Namu_0188, Namu_0511, Namu_0575, Namu_0886, Namu_3850, Namu_3302, Namu_1834, Namu_3187, MetaCyc_GHQL_3216_MONOMER, Namu_3692, Namu_4915, MetaCyc_GHQL_3721_MONOMER, Namu_2153, Namu_2327, MetaCyc_GHQL_2183_MONOMER, Namu_3093, MetaCyc_GHQL_4954_MONOMER, Namu_3091, Namu_4887, Namu_0026, Namu_3090, Namu_2152, Namu_4926, Namu_3092, Namu_3176, Namu_2793, Namu_2794, Namu_2795, Namu_3089, MetaCyc_GHQL_2432_MONOMER, MetaCyc_GHQL_3120_MONOMER, MetaCyc_GHQL_1369_MONOMER

Subsystem: Starch and sucrose metabolism